Biosynthesis of secondary metabolites - Enterobacter soli (part 2 of 3)
KEGG pathway eas01110
Organism: Enterobacter soli (Prokaryotes > Bacteria > Enterobacteria > Enterobacter)
Genes are placed on KEGG's reference pathway by orthology. The organism may not use every step.

## Leucine biosynthesis, 2-oxoisovalerate => 2-oxoisocaproate (module M00432, complete in this genome)
2) alpha-Isopropylmalate <=> (2R,3S)-3-Isopropylmalate. alpha-Isopropylmalate <=> 2-Isopropylmaleate + H2O (R03968, EC 4.2.1.33). Catalysed by 3-isopropylmalate/(R)-2-methylmalate dehydratase large subunit: Entas_0674; 3-isopropylmalate/(R)-2-methylmalate dehydratase small subunit: Entas_0673. Then: (2R,3S)-3-Isopropylmalate <=> 2-Isopropylmaleate + H2O (R04001, EC 4.2.1.33). Catalysed by 3-isopropylmalate/(R)-2-methylmalate dehydratase large subunit: Entas_0674; 3-isopropylmalate/(R)-2-methylmalate dehydratase small subunit: Entas_0673.
3) (2R,3S)-3-Isopropylmalate => 4-Methyl-2-oxopentanoate. (2R,3S)-3-Isopropylmalate + NAD+ <=> (2S)-2-Isopropyl-3-oxosuccinate + NADH + H+ (R04426, EC 1.1.1.85). Catalysed by 3-isopropylmalate dehydrogenase: Entas_0675. Then: 4-Methyl-2-oxopentanoate + CO2 <=> (2S)-2-Isopropyl-3-oxosuccinate (R01652). Non-enzymatic.

## Phenylalanine biosynthesis, chorismate => phenylpyruvate => phenylalanine (module M00024, complete in this genome)
1) Chorismate <=> Prephenate (R01715, EC 5.4.99.5). Catalysed by chorismate mutase / prephenate dehydratase: Entas_3308; chorismate mutase / prephenate dehydrogenase: Entas_3310.
2) Prephenate <=> Phenylpyruvate. Prephenate <=> Phenylpyruvate + H2O + CO2 (R01373, EC 4.2.1.51). Catalysed by chorismate mutase / prephenate dehydratase: Entas_3308.
3) Phenylpyruvate <=> L-Phenylalanine. L-Phenylalanine + 2-Oxoglutarate <=> Phenylpyruvate + L-Glutamate (R00694, EC 2.6.1.1, 2.6.1.57, 2.6.1.9). Catalysed by aspartate aminotransferase: Entas_1435; histidinol-phosphate aminotransferase: Entas_2788; aromatic-amino-acid transaminase: Entas_0293.

## Cysteine biosynthesis, serine => cysteine (module M00021, complete in this genome)
1) L-Serine <=> O-Acetyl-L-serine. L-Serine + Acetyl-CoA <=> O-Acetyl-L-serine + CoA (R00586, EC 2.3.1.30). Catalysed by serine O-acetyltransferase: Entas_0137.
2) O-Acetyl-L-serine + Hydrogen sulfide <=> L-Cysteine. O-Acetyl-L-serine + Hydrogen sulfide <=> L-Cysteine + Acetate (R00897, EC 2.5.1.47). Catalysed by cysteine synthase: Entas_0947, Entas_3148.

## C10-C20 isoprenoid biosynthesis, bacteria (module M00364, complete in this genome)
1) Dimethylallyl diphosphate + Isopentenyl diphosphate <=> Geranyl diphosphate. Dimethylallyl diphosphate + Isopentenyl diphosphate <=> Diphosphate + Geranyl diphosphate (R01658, EC 2.5.1.1). Catalysed by farnesyl diphosphate synthase: Entas_0921.
2) Geranyl diphosphate + Isopentenyl diphosphate <=> trans,trans-Farnesyl diphosphate. Geranyl diphosphate + Isopentenyl diphosphate <=> Diphosphate + trans,trans-Farnesyl diphosphate (R02003, EC 2.5.1.10). Catalysed by farnesyl diphosphate synthase: Entas_0921.
3) trans,trans-Farnesyl diphosphate + Isopentenyl diphosphate <=> Geranylgeranyl diphosphate. Reaction R02061. No gene is listed for this step.

## Lysine biosynthesis, DAP aminotransferase pathway, aspartate => lysine (module M00527, partly present)
1) L-Aspartate <=> 4-Phospho-L-aspartate. Reaction R00480 (Entas_0251, Entas_0611, Entas_4329), as in step 1 of module M00018.
2) 4-Phospho-L-aspartate <=> L-Aspartate 4-semialdehyde. Reaction R02291 (Entas_4131), as in step 2 of module M00018.
3) L-Aspartate 4-semialdehyde <=> (2S,4S)-4-Hydroxy-2,3,4,5-tetrahydrodipicolinate. L-Aspartate 4-semialdehyde + Pyruvate <=> (2S,4S)-4-Hydroxy-2,3,4,5-tetrahydrodipicolinate + H2O (R10147, EC 4.3.3.7). Catalysed by 4-hydroxy-tetrahydrodipicolinate synthase: Entas_1529, Entas_2144, Entas_2254, Entas_3187.
4) (2S,4S)-4-Hydroxy-2,3,4,5-tetrahydrodipicolinate <=> 2,3,4,5-Tetrahydrodipicolinate. 2,3,4,5-Tetrahydrodipicolinate + NAD+ + H2O <=> (2S,4S)-4-Hydroxy-2,3,4,5-tetrahydrodipicolinate + NADH + H+ (R04198, EC 1.17.1.8). Catalysed by 4-hydroxy-tetrahydrodipicolinate reductase: Entas_0638. Alternatively: 2,3,4,5-Tetrahydrodipicolinate + NADP+ + H2O <=> (2S,4S)-4-Hydroxy-2,3,4,5-tetrahydrodipicolinate + NADPH + H+ (R04199, EC 1.17.1.8). Catalysed by 4-hydroxy-tetrahydrodipicolinate reductase: Entas_0638.
5) 2,3,4,5-Tetrahydrodipicolinate <=> LL-2,6-Diaminoheptanedioate. Reaction R07613. No gene is listed for this step.
6) LL-2,6-Diaminoheptanedioate <=> meso-2,6-Diaminoheptanedioate (R02735, EC 5.1.1.7). Catalysed by diaminopimelate epimerase: Entas_4266.
7) meso-2,6-Diaminoheptanedioate <=> L-Lysine. meso-2,6-Diaminoheptanedioate <=> L-Lysine + CO2 (R00451, EC 4.1.1.20). Catalysed by diaminopimelate decarboxylase: Entas_3531.

## Ornithine-ammonia cycle (module M00978, partly present)
1) Ammonia <=> L-Glutamine. ATP + L-Glutamate + Ammonia <=> ADP + Orthophosphate + L-Glutamine (R00253, EC 6.3.1.2). Catalysed by glutamine synthetase: Entas_4401.
2) L-Glutamine <=> Carbamoyl phosphate. 2 ATP + L-Glutamine + HCO3- + H2O <=> 2 ADP + Orthophosphate + L-Glutamate + Carbamoyl phosphate (R00575, EC 6.3.5.5). Catalysed by carbamoyl-phosphate synthase large subunit: Entas_0640; carbamoyl-phosphate synthase small subunit: Entas_0639.
3) Carbamoyl phosphate <=> L-Citrulline. Carbamoyl phosphate + L-Ornithine <=> Orthophosphate + L-Citrulline (R01398, EC 2.1.3.3). Catalysed by ornithine carbamoyltransferase: Entas_0474, Entas_0478.
4) L-Citrulline <=> N-(L-Arginino)succinate. ATP + L-Citrulline + L-Aspartate <=> AMP + Diphosphate + N-(L-Arginino)succinate (R01954, EC 6.3.4.5). Catalysed by argininosuccinate synthase: Entas_3837.
5) N-(L-Arginino)succinate <=> L-Arginine. N-(L-Arginino)succinate <=> Fumarate + L-Arginine (R01086, EC 4.3.2.1). Catalysed by argininosuccinate lyase: Entas_4313.
6) L-Arginine <=> CO2 + Ammonia. Reaction R13308. No gene is listed for this step.

## Trehalose biosynthesis, D-glucose-1P => trehalose (module M00565, partly present)
1) D-Glucose 1-phosphate <=> ADP-glucose. ATP + D-Glucose 1-phosphate <=> Diphosphate + ADP-glucose (R00948, EC 2.7.7.27). Catalysed by glucose-1-phosphate adenylyltransferase: Entas_4128.
2) ADP-glucose <=> Amylose. ADP-glucose + Amylose <=> ADP + Amylose (R02421, EC 2.4.1.21). Catalysed by starch synthase: Entas_4127.
3) Amylose <=> Starch (R02110, EC 2.4.1.18). Catalysed by 1,4-alpha-glucan branching enzyme: Entas_4130.
4) Starch <=> Maltodextrin. Reaction R11261. No gene is listed for this step.
5) Maltodextrin <=> 1-alpha-D-[(1->4)-alpha-D-Glucosyl](n-1)-alpha-D-glucopyranoside. Reaction R01824. No gene is listed for this step.
6) 1-alpha-D-[(1->4)-alpha-D-Glucosyl](n-1)-alpha-D-glucopyranoside <=> alpha,alpha-Trehalose. Reaction R11256. No gene is listed for this step.

## dTDP-L-Rha biosynthesis, Glc-1P => dTDP-L-Rha (module M00793, partly present)
1) D-Glucose 1-phosphate <=> dTDP-glucose. dTTP + D-Glucose 1-phosphate <=> Diphosphate + dTDP-glucose (R02328, EC 2.7.7.24). Catalysed by glucose-1-phosphate thymidylyltransferase: Entas_2798.
2) dTDP-glucose <=> dTDP-4-oxo-6-deoxy-D-glucose. dTDP-glucose <=> dTDP-4-oxo-6-deoxy-D-glucose + H2O (R06513, EC 4.2.1.46). Catalysed by dTDP-glucose 4,6-dehydratase: Entas_2799.
3) dTDP-4-oxo-6-deoxy-D-glucose <=> dTDP-4-dehydro-beta-L-rhamnose. Reaction R06514. No gene is listed for this step.
4) dTDP-4-dehydro-beta-L-rhamnose <=> dTDP-L-rhamnose. Reaction R02777. No gene is listed for this step.

## Further reactions
* 3-Oxo-OPC8-CoA <=> OPC6-CoA. OPC6-CoA + Acetyl-CoA <=> CoA + 3-Oxo-OPC8-CoA (R07891, EC 2.3.1.16). Catalysed by acetyl-CoA acyltransferase: Entas_3055, Entas_4233.
* 3-Oxo-OPC6-CoA <=> OPC4-CoA. OPC4-CoA + Acetyl-CoA <=> CoA + 3-Oxo-OPC6-CoA (R07895, EC 2.3.1.16). Catalysed by acetyl-CoA acyltransferase: Entas_3055, Entas_4233.
* 3-Oxo-OPC4-CoA <=> (+)-7-Isojasmonic acid CoA. (+)-7-Isojasmonic acid CoA + Acetyl-CoA <=> CoA + 3-Oxo-OPC4-CoA (R07899, EC 2.3.1.16). Catalysed by acetyl-CoA acyltransferase: Entas_3055, Entas_4233.
* Acetyl-CoA <=> Acetoacetyl-CoA. 2 Acetyl-CoA <=> CoA + Acetoacetyl-CoA (R00238, EC 2.3.1.16, 2.3.1.9). Catalysed by acetyl-CoA C-acetyltransferase: Entas_3549; acetyl-CoA acyltransferase: Entas_3055, Entas_4233.
* trans-Anhydromevalonate 5-phosphate <=> Isopentenyl phosphate. trans-Anhydromevalonate 5-phosphate <=> Isopentenyl phosphate + CO2 (R12895, EC 4.1.1.126). Catalysed by flavin prenyltransferase: Entas_1524, Entas_3032, Entas_3457, Entas_3565.
* (5S,6S)-6-Amino-5-hydroxycyclohexa-1,3-diene-1-carboxylate <=> (1R,6S)-6-Amino-5-oxocyclohex-2-ene-1-carboxylate (R09707, EC 5.3.3.17). Catalysed by trans-2,3-dihydro-3-hydroxyanthranilate isomerase: Entas_2255.
* 2-Phosphoglycolate <=> Glycolate. 2-Phosphoglycolate + H2O <=> Glycolate + Orthophosphate (R01334, EC 3.1.3.18). Catalysed by phosphoglycolate phosphatase: Entas_4081.
* Hydrogen peroxide <=> Oxygen. 2 Hydrogen peroxide <=> Oxygen + 2 H2O (R00009, EC 1.11.1.6). Catalysed by catalase: Entas_1730.
* Glyoxylate + L-Glutamate <=> 2-Oxoglutarate + Glycine. Glycine + 2-Oxoglutarate <=> Glyoxylate + L-Glutamate (R00372, EC 2.6.1.-). Catalysed by 2-aminoadipate transaminase: Entas_3362.
* Glycine <=> L-Serine. 5,10-Methylenetetrahydrofolate + Glycine + H2O <=> Tetrahydrofolate + L-Serine (R00945, EC 2.1.2.1). Catalysed by glycine hydroxymethyltransferase: Entas_3265.
* Hydroxypyruvate <=> D-Glycerate. D-Glycerate + NAD+ <=> Hydroxypyruvate + NADH + H+ (R01388, EC 1.1.1.81). Catalysed by glyoxylate/hydroxypyruvate/2-ketogluconate reductase: Entas_0190; glyoxylate/hydroxypyruvate reductase: Entas_1568.
* Hydroxypyruvate <=> D-Glycerate. D-Glycerate + NADP+ <=> Hydroxypyruvate + NADPH + H+ (R01392, EC 1.1.1.79, 1.1.1.81). Catalysed by glyoxylate/hydroxypyruvate/2-ketogluconate reductase: Entas_0190; glyoxylate/hydroxypyruvate reductase: Entas_1568.
* Glycine <=> Ammonia. Glycine + Tetrahydrofolate + NAD+ <=> 5,10-Methylenetetrahydrofolate + Ammonia + CO2 + NADH + H+ (R01221, EC 1.4.1.27). Catalysed by glycine cleavage system P protein (glycine dehydrogenase): Entas_3587; dihydrolipoyl dehydrogenase: Entas_0716; glycine cleavage system T protein (aminomethyltransferase): Entas_3589; glycine cleavage system H protein: Entas_3588.
* D-Fructose 6-phosphate <=> D-Mannose 6-phosphate. D-Mannose 6-phosphate <=> D-Fructose 6-phosphate (R00772, EC 5.3.1.8). Catalysed by mannose-6-phosphate isomerase: Entas_1853.
* D-Mannose 6-phosphate <=> D-Mannose 1-phosphate (R01818, EC 5.4.2.8). Catalysed by phosphomannomutase: Entas_2807, Entas_2815.
* D-Mannose 1-phosphate <=> GDP-mannose. GTP + D-Mannose 1-phosphate <=> Diphosphate + GDP-mannose (R00885, EC 2.7.7.13). Catalysed by mannose-1-phosphate guanylyltransferase: Entas_2808, Entas_2816.
* Anthraniloyl-CoA <=> 2-Methylquinolin-4-ol. Anthraniloyl-CoA + 2 Malonyl-CoA <=> 2-Methylquinolin-4-ol + 3 CO2 + 3 CoA (R12049, EC 2.3.1.-). Catalysed by acyl carrier protein: Entas_1627.
* Indoleglycerol phosphate <=> Indole. Indoleglycerol phosphate <=> Indole + D-Glyceraldehyde 3-phosphate (R02340, EC 4.2.1.20). Catalysed by tryptophan synthase alpha chain: Entas_2379; tryptophan synthase beta chain: Entas_2378.
* L-Methionine <=> S-Adenosyl-L-methionine. Orthophosphate + Diphosphate + S-Adenosyl-L-methionine <=> ATP + L-Methionine + H2O (R00177, EC 2.5.1.6). Catalysed by S-adenosylmethionine synthetase: Entas_3612.
* Prephenate <=> L-Arogenate. Oxaloacetate + L-Arogenate <=> L-Aspartate + Prephenate (R01731, EC 2.6.1.57). Catalysed by aromatic-amino-acid transaminase: Entas_0293.
* L-Arogenate <=> L-Phenylalanine. L-Arogenate <=> L-Phenylalanine + H2O + CO2 (R00691, EC 4.2.1.51). Catalysed by chorismate mutase / prephenate dehydratase: Entas_3308.
* L-Lysine <=> Cadaverine. L-Lysine <=> Cadaverine + CO2 (R00462, EC 4.1.1.18). Catalysed by lysine decarboxylase: Entas_0783; lysine decarboxylase: Entas_4601.
* Cadaverine => N-Hydroxycadaverine. Cadaverine + FADH2 + Oxygen <=> N-Hydroxycadaverine + FAD + H2O (R13598, EC 1.14.13.-). Catalysed by putrescine/cadaverine/1,3-diaminopropane N-hydroxylase: Entas_4600.
* L-Glutamate + L-Cysteine => gamma-L-Glutamyl-L-cysteine. ATP + L-Glutamate + L-Cysteine <=> ADP + Orthophosphate + gamma-L-Glutamyl-L-cysteine (R00894, EC 6.3.2.2). Catalysed by glutamate---cysteine ligase: Entas_3400.
* trans,trans-Farnesyl diphosphate <=> di-trans,poly-cis-Undecaprenyl diphosphate. trans,trans-Farnesyl diphosphate + 8 Isopentenyl diphosphate <=> di-trans,poly-cis-Undecaprenyl diphosphate + 8 Diphosphate (R06447, EC 2.5.1.31). Catalysed by undecaprenyl diphosphate synthase: Entas_0771.
* trans,trans-Farnesyl diphosphate <=> all-trans-Octaprenyl diphosphate. trans,trans-Farnesyl diphosphate + 5 Isopentenyl diphosphate <=> all-trans-Octaprenyl diphosphate + 5 Diphosphate (R09248, EC 2.5.1.90). Catalysed by octaprenyl-diphosphate synthase: Entas_3874.
* Acyl-carrier protein + Malonyl-CoA <=> Malonyl-[acyl-carrier protein]. Malonyl-CoA + Acyl-carrier protein <=> CoA + Malonyl-[acyl-carrier protein] (R01626, EC 2.3.1.39). Catalysed by [acyl-carrier-protein] S-malonyltransferase: Entas_1625.
* Acetyl-CoA <=> Malonyl-CoA. ATP + Acetyl-CoA + HCO3- <=> ADP + Orthophosphate + Malonyl-CoA (R00742, EC 6.4.1.2). Catalysed by acetyl-CoA carboxylase, biotin carboxylase subunit: Entas_3947; acetyl-CoA carboxylase carboxyl transferase subunit alpha: Entas_0782; acetyl-CoA carboxylase carboxyl transferase subunit beta: Entas_3037; acetyl-CoA carboxylase biotin carboxyl carrier protein: Entas_3946.
* Acetaldehyde <=> Acetate. Acetaldehyde + NAD+ + H2O <=> Acetate + NADH + H+ (R00710, EC 1.2.1.3). Catalysed by aldehyde dehydrogenase (NAD+): Entas_0509.
* Acetate <=> Acetyl-CoA. ATP + Acetate + CoA <=> AMP + Diphosphate + Acetyl-CoA (R00235, EC 6.2.1.1). Catalysed by acetyl-CoA synthetase: Entas_0312.
* Propanoyl-CoA + Acetyl-CoA <=> 2-Methylacetoacetyl-CoA. Propanoyl-CoA + Acetyl-CoA <=> CoA + 2-Methylacetoacetyl-CoA (R00927, EC 2.3.1.16). Catalysed by acetyl-CoA acyltransferase: Entas_3055, Entas_4233.
* cis-beta-D-Glucosyl-2-hydroxycinnamate <=> cis-2-Hydroxycinnamate. cis-beta-D-Glucosyl-2-hydroxycinnamate + H2O <=> cis-2-Hydroxycinnamate + D-Glucose (R04998, EC 3.2.1.21). Catalysed by beta-glucosidase: Entas_2894.
* Acetaldehyde <=> Acetate. Acetaldehyde + NADP+ + H2O <=> Acetate + NADPH + H+ (R00711, EC 1.2.1.-). Catalysed by aldehyde dehydrogenase: Entas_0152.
* Malonyl-CoA <=> Dodecanoyl-[acyl-carrier protein]. Malonyl-CoA + Acetyl-CoA <=> Dodecanoyl-[acyl-carrier protein] (R11671). Catalysed by 3-oxoacyl-[acyl-carrier protein] reductase: Entas_1103, Entas_1333, Entas_1626, Entas_2477; enoyl-[acyl-carrier protein] reductase I: Entas_2349; [acyl-carrier-protein] S-malonyltransferase: Entas_1625.
* L-Aspartate <=> Oxaloacetate. L-Aspartate + 2-Oxoglutarate <=> Oxaloacetate + L-Glutamate (R00355, EC 2.6.1.1). Catalysed by aspartate aminotransferase: Entas_1435.
* Oxaloacetate <=> Phosphoenolpyruvate. ATP + Oxaloacetate <=> ADP + Phosphoenolpyruvate + CO2 (R00341, EC 4.1.1.49). Catalysed by phosphoenolpyruvate carboxykinase (ATP): Entas_4098.
* Pyruvate <=> Phosphoenolpyruvate. ATP + Pyruvate + H2O <=> AMP + Phosphoenolpyruvate + Orthophosphate (R00199, EC 2.7.9.2). Catalysed by pyruvate, water dikinase: Entas_1764.
* Pyruvate <=> Phosphoenolpyruvate. ATP + Pyruvate <=> ADP + Phosphoenolpyruvate (R00200, EC 2.7.1.40). Catalysed by pyruvate kinase: Entas_1786, Entas_2561.
* Pyruvate <=> Acetyl-CoA. Pyruvate + CoA + NAD+ <=> Acetyl-CoA + CO2 + NADH + H+ (R00209, EC 1.2.1.104). Catalysed by pyruvate dehydrogenase E1 component: Entas_0714; dihydrolipoyl dehydrogenase: Entas_0716; pyruvate dehydrogenase E2 component (dihydrolipoyllysine-residue acetyltransferase): Entas_0715.
* Pyruvate <=> Acetyl-CoA. 2 Reduced ferredoxin + Acetyl-CoA + CO2 + 2 H+ <=> 2 Oxidized ferredoxin + Pyruvate + CoA (R01196, EC 1.2.7.1). Catalysed by pyruvate-ferredoxin/flavodoxin oxidoreductase: Entas_2316.
* 4-Coumarate <=> 4-Hydroxystyrene. 4-Coumarate <=> 4-Hydroxystyrene + CO2 (R02952, EC 4.1.1.102). Catalysed by flavin prenyltransferase: Entas_1524, Entas_3032, Entas_3457, Entas_3565.
* Sinapyl alcohol <=> Syringyl lignin (R03919, EC 1.11.1.21). Catalysed by catalase-peroxidase: Entas_4327.
* Dopamine <=> 3,4-Dihydroxyphenylacetaldehyde. Dopamine + H2O + Oxygen <=> 3,4-Dihydroxyphenylacetaldehyde + Ammonia + Hydrogen peroxide (R04300, EC 1.4.3.21). Catalysed by primary-amine oxidase: Entas_2024.
* L-Tyrosine <=> 3-(4-Hydroxyphenyl)pyruvate. L-Tyrosine + 2-Oxoglutarate <=> 3-(4-Hydroxyphenyl)pyruvate + L-Glutamate (R00734, EC 2.6.1.1, 2.6.1.57, 2.6.1.9). Catalysed by aspartate aminotransferase: Entas_1435; histidinol-phosphate aminotransferase: Entas_2788; aromatic-amino-acid transaminase: Entas_0293.
* Coniferyl alcohol <=> Guaiacyl lignin (R02596, EC 1.11.1.21). Catalysed by catalase-peroxidase: Entas_4327.
* 4-Coumaryl alcohol <=> p-Hydroxyphenyl lignin (R04007, EC 1.11.1.21). Catalysed by catalase-peroxidase: Entas_4327.
* Dimethylallyl diphosphate <=> tRNA containing 6-isopentenyladenosine. Dimethylallyl diphosphate + tRNA adenine <=> Diphosphate + tRNA containing 6-isopentenyladenosine (R01122, EC 2.5.1.75). Catalysed by tRNA dimethylallyltransferase: Entas_0390.
* Dimethylallyl diphosphate <=> 1-Hydroxy-2-methyl-2-butenyl 4-diphosphate. Dimethylallyl diphosphate + 2 Oxidized ferredoxin + H2O <=> 1-Hydroxy-2-methyl-2-butenyl 4-diphosphate + 2 Reduced ferredoxin + 2 H+ (R08210, EC 1.17.7.4). Catalysed by 4-hydroxy-3-methylbut-2-en-1-yl diphosphate reductase: Entas_0637.
* Menaquinone <=> Menaquinol. Menaquinone + H+ + NADH <=> Menaquinol + NAD+ (R02964, EC 1.6.5.2). Catalysed by NAD(P)H dehydrogenase (quinone): Entas_1541, Entas_3533; NAD(P)H dehydrogenase (quinone): Entas_0427.
* Isochorismate <=> (2S,3S)-2,3-Dihydro-2,3-dihydroxybenzoate. Isochorismate + H2O <=> (2S,3S)-2,3-Dihydro-2,3-dihydroxybenzoate + Pyruvate (R03037, EC 3.3.2.1). Catalysed by bifunctional isochorismate lyase / aryl carrier protein: Entas_1093.
* (2S,3S)-2,3-Dihydro-2,3-dihydroxybenzoate <=> 2,3-Dihydroxybenzoate. (2S,3S)-2,3-Dihydro-2,3-dihydroxybenzoate + NAD+ <=> 2,3-Dihydroxybenzoate + NADH + H+ (R01505, EC 1.3.1.28). Catalysed by 2,3-dihydro-2,3-dihydroxybenzoate dehydrogenase: Entas_1094.
* 2,3-Dihydroxybenzoate <=> Enterochelin. 6 ATP + 3 2,3-Dihydroxybenzoate + 3 L-Serine <=> Enterochelin + 6 AMP + 6 Diphosphate (R07644, EC 6.3.2.14). Catalysed by bifunctional isochorismate lyase / aryl carrier protein: Entas_1093; enterobactin synthetase component D / holo-[acyl-carrier protein] synthase: Entas_1078; 2,3-dihydroxybenzoate---[aryl-carrier protein] ligase: Entas_1092; L-serine---[L-seryl-carrier protein] ligase: Entas_1085.
* Phylloquinol <=> Phylloquinone. Phylloquinone + NADH + H+ <=> Phylloquinol + NAD+ (R03816, EC 1.6.5.2). Catalysed by NAD(P)H dehydrogenase (quinone): Entas_1541, Entas_3533; NAD(P)H dehydrogenase (quinone): Entas_0427.
* L-Valine <=> 3-Methyl-2-oxobutanoic acid. L-Valine + Pyruvate <=> 3-Methyl-2-oxobutanoic acid + L-Alanine (R01215, EC 2.6.1.66). Catalysed by valine--pyruvate aminotransferase: Entas_0170; alanine-synthesizing transaminase: Entas_3006.
* 2-Oxoglutarate <=> Succinyl-CoA. 2-Oxoglutarate + CoA + NAD+ <=> Succinyl-CoA + CO2 + NADH + H+ (R08549, EC 1.2.1.105). Catalysed by 2-oxoglutarate dehydrogenase E1 component: Entas_1204; dihydrolipoyl dehydrogenase: Entas_0716; 2-oxoglutarate dehydrogenase E2 component (dihydrolipoamide succinyltransferase): Entas_1205.
* L-Glutamate <=> 2-Oxoglutarate. 2 L-Glutamate + NADP+ <=> L-Glutamine + 2-Oxoglutarate + NADPH + H+ (R00114, EC 1.4.1.13). Catalysed by glutamate synthase (NADPH) small chain: Entas_3908.
* L-Glutamate <=> L-Glutamyl 5-phosphate. ATP + L-Glutamate <=> ADP + L-Glutamyl 5-phosphate (R00239, EC 2.7.2.11). Catalysed by glutamate 5-kinase: Entas_0834.
* L-Glutamate <=> N-Acetyl-L-glutamate. Acetyl-CoA + L-Glutamate <=> CoA + N-Acetyl-L-glutamate (R00259, EC 2.3.1.1). Catalysed by amino-acid N-acetyltransferase: Entas_3507.
* N-Acetyl-L-glutamate <=> N-Acetyl-L-glutamate 5-phosphate. ATP + N-Acetyl-L-glutamate <=> ADP + N-Acetyl-L-glutamate 5-phosphate (R02649, EC 2.7.2.8). Catalysed by acetylglutamate kinase: Entas_4314.
* L-Glutamate + L-Aspartate 4-semialdehyde <=> 2-Oxoglutarate + L-2,4-Diaminobutanoate (R06977, EC 2.6.1.76). Catalysed by diaminobutyrate-2-oxoglutarate transaminase: Entas_2873.
* Links L-2,4-Diaminobutanoate and 1,3-Diaminopropane. L-2,4-Diaminobutanoate <=> 1,3-Diaminopropane + CO2 (R07650, EC 4.1.1.86). Catalysed by L-2,4-diaminobutyrate decarboxylase: Entas_2874, Entas_4601.
* Uroporphyrinogen I <=> Coproporphyrinogen I. Uroporphyrinogen I <=> Coproporphyrinogen I + 4 CO2 (R04972, EC 4.1.1.37). Catalysed by uroporphyrinogen decarboxylase: Entas_0232.
* Heme <=> Heme O. Heme + H2O + trans,trans-Farnesyl diphosphate <=> Heme O + Diphosphate (R07411, EC 2.5.1.141). Catalysed by heme o synthase: Entas_0928.
* 3-Phospho-D-glycerate <=> 3-Phospho-D-glyceroyl phosphate. ATP + 3-Phospho-D-glycerate <=> ADP + 3-Phospho-D-glyceroyl phosphate (R01512, EC 2.7.2.3). Catalysed by phosphoglycerate kinase: Entas_3603.
* 3-Phospho-D-glycerate <=> 3-Phosphonooxypyruvate. 3-Phospho-D-glycerate + NAD+ <=> 3-Phosphonooxypyruvate + NADH + H+ (R01513, EC 1.1.1.95). Catalysed by D-3-phosphoglycerate dehydrogenase / 2-oxoglutarate reductase: Entas_3596.
* L-Serine <=> Pyruvate. L-Serine <=> Pyruvate + Ammonia (R00220, EC 4.3.1.17, 4.3.1.19). Catalysed by L-serine dehydratase: Entas_2521, Entas_3497; threonine dehydratase: Entas_3792, Entas_4298.
* L-Serine <=> O-Phospho-L-serine. O-Phospho-L-serine + H2O <=> L-Serine + Orthophosphate (R00582, EC 3.1.3.3). Catalysed by phosphoserine phosphatase: Entas_0593.
* O-Phospho-L-serine <=> 3-Phosphonooxypyruvate. O-Phospho-L-serine + 2-Oxoglutarate <=> 3-Phosphonooxypyruvate + L-Glutamate (R04173, EC 2.6.1.52). Catalysed by phosphoserine aminotransferase: Entas_1415.
* L-Serine <=> L-Cysteine. L-Serine + Hydrogen sulfide <=> L-Cysteine + H2O (R00891, EC 4.2.1.22). Catalysed by cystathionine beta-synthase: Entas_1789.
* L-Serine <=> L-Cystathionine. L-Serine + L-Homocysteine <=> L-Cystathionine + H2O (R01290, EC 4.2.1.22). Catalysed by cystathionine beta-synthase: Entas_1789.
* L-Cystathionine <=> L-Cysteine. L-Cystathionine + H2O <=> L-Cysteine + Ammonia + 2-Oxobutanoate (R01001, EC 4.4.1.1). Catalysed by cystathionine gamma-lyase: Entas_1788.
* L-Cystathionine <=> L-Homocysteine. L-Cystathionine + H2O <=> L-Homocysteine + Ammonia + Pyruvate (R01286, EC 4.4.1.13). Catalysed by cysteine-S-conjugate beta-lyase: Entas_3683; cysteine-S-conjugate beta-lyase: Entas_1848, Entas_3811.
* L-Homocysteine <=> L-Methionine. 5-Methyltetrahydrofolate + L-Homocysteine <=> Tetrahydrofolate + L-Methionine (R00946, EC 2.1.1.13). Catalysed by 5-methyltetrahydrofolate--homocysteine methyltransferase: Entas_0244.
* 2-(2'-Methylthio)ethylmalic acid <=> 3-(2'-Methylthio)ethylmalic acid (R08620, EC 4.2.1.170). Catalysed by 3-isopropylmalate/(R)-2-methylmalate dehydratase large subunit: Entas_0674.
* 2-Oxo-5-methylthiopentanoic acid <=> Homomethionine. 2-Oxo-5-methylthiopentanoic acid + L-Amino acid <=> Homomethionine + 2-Oxo acid (R08622, EC 2.6.1.-). Catalysed by branched-chain amino acid aminotransferase: Entas_4300.
* L-Homocysteine <=> L-Methionine. 5-Methyltetrahydropteroyltri-L-glutamate + L-Homocysteine <=> Tetrahydropteroyltri-L-glutamate + L-Methionine (R04405, EC 2.1.1.14). Catalysed by 5-methyltetrahydropteroyltriglutamate--homocysteine methyltransferase: Entas_1076, Entas_4250.
* L-Homocysteine <=> L-Methionine. S-Methyl-L-methionine + L-Homocysteine <=> 2 L-Methionine (R11063, EC 2.1.1.10). Catalysed by homocysteine S-methyltransferase: Entas_0853.
* D-Glycerate <=> 2-Phospho-D-glycerate. D-Glycerate + ATP <=> 2-Phospho-D-glycerate + ADP (R08572, EC 2.7.1.165). Catalysed by glycerate 2-kinase: Entas_3486, Entas_3796.
* 2-Phospho-D-glycerate <=> Phosphoenolpyruvate. 2-Phospho-D-glycerate <=> Phosphoenolpyruvate + H2O (R00658, EC 4.2.1.11). Catalysed by enolase 1/2/3: Entas_3480.
* 2-Phospho-D-glycerate <=> 3-Phospho-D-glycerate (R01518, EC 5.4.2.11, 5.4.2.12). Catalysed by 2,3-bisphosphoglycerate-dependent phosphoglycerate mutase: Entas_1227; 2,3-bisphosphoglycerate-independent phosphoglycerate mutase: Entas_0132; 2,3-bisphosphoglycerate-dependent phosphoglycerate mutase: Entas_0602.
* Ammonia <=> Carbamoyl phosphate. ATP + Ammonia + HCO3- <=> ADP + Carbamoyl phosphate + H2O (R00150, EC 2.7.2.2). Catalysed by carbamate kinase: Entas_0475, Entas_3371.
* Ammonia <=> L-Glutamine. L-Glutamine + H2O <=> L-Glutamate + Ammonia (R00256, EC 3.5.1.2, 6.3.5.5). Catalysed by glutaminase: Entas_2154; carbamoyl-phosphate synthase large subunit: Entas_0640; carbamoyl-phosphate synthase small subunit: Entas_0639.
* L-Proline <=> (S)-1-Pyrroline-5-carboxylate. L-Proline + NAD+ <=> (S)-1-Pyrroline-5-carboxylate + NADH + H+ (R01248, EC 1.5.1.2). Catalysed by pyrroline-5-carboxylate reductase: Entas_0885.
* L-Proline <=> (S)-1-Pyrroline-5-carboxylate. L-Proline + NADP+ <=> (S)-1-Pyrroline-5-carboxylate + NADPH + H+ (R01251, EC 1.5.1.2). Catalysed by pyrroline-5-carboxylate reductase: Entas_0885.
* L-Proline <=> (S)-1-Pyrroline-5-carboxylate. L-Proline + Quinone <=> (S)-1-Pyrroline-5-carboxylate + Hydroquinone (R01253, EC 1.5.5.2). Catalysed by RHH-type transcriptional regulator, proline utilization regulon repressor / proline dehydrogenase / delta 1-pyrroline-5-carboxylate dehydrogenase: Entas_1557.
* ATP + Glycerol <=> ADP + sn-Glycerol 3-phosphate (R00847, EC 2.7.1.30). Catalysed by glycerol kinase: Entas_1067, Entas_4343.
* Links Glycerol and Glycerone. Glycerol + NAD+ <=> Glycerone + NADH + H+ (R01034, EC 1.1.1.6). Catalysed by glycerol dehydrogenase: Entas_4326.
* ATP + Glycerone <=> ADP + Glycerone phosphate (R01011, EC 2.7.1.29). Catalysed by glycerone kinase: Entas_3904.
* Links D-Glyceraldehyde and D-Glycerate. D-Glyceraldehyde + NAD+ + H2O <=> D-Glycerate + NADH + H+ (R01752, EC 1.2.1.3). Catalysed by aldehyde dehydrogenase (NAD+): Entas_0509.
* Phosphatidate <=> CDP-diacylglycerol. CDP-diacylglycerol + H2O <=> CMP + Phosphatidate (R01797, EC 3.6.1.26). Catalysed by CDP-diacylglycerol pyrophosphatase: Entas_4350.
* CDP-diacylglycerol <=> Phosphatidylserine. CDP-diacylglycerol + L-Serine <=> CMP + Phosphatidylserine (R01800, EC 2.7.8.8). Catalysed by CDP-diacylglycerol---serine O-phosphatidyltransferase: Entas_3300.
* Phosphatidylserine <=> Phosphatidylethanolamine. Phosphatidylserine <=> Phosphatidylethanolamine + CO2 (R02055, EC 4.1.1.65). Catalysed by phosphatidylserine decarboxylase: Entas_0382.
* Phosphatidate <=> CDP-diacylglycerol. CTP + Phosphatidate <=> Diphosphate + CDP-diacylglycerol (R01799, EC 2.7.7.41). Catalysed by phosphatidate cytidylyltransferase: Entas_0772.
* Phosphatidate <=> 1-Acyl-sn-glycerol 3-phosphate. Phosphatidate + CoA <=> 1-Acyl-sn-glycerol 3-phosphate + Acyl-CoA (R02241, EC 2.3.1.51). Catalysed by 1-acyl-sn-glycerol-3-phosphate acyltransferase: Entas_3690.
* 1,2-Diacyl-sn-glycerol <=> Phosphatidate. ATP + 1,2-Diacyl-sn-glycerol <=> ADP + Phosphatidate (R02240, EC 2.7.1.107). Catalysed by diacylglycerol kinase (ATP): Entas_0271.
* Phosphatidylcholine <=> (9Z,12Z,15Z)-Octadecatrienoic acid. Phosphatidylcholine + H2O <=> 1-Acyl-sn-glycero-3-phosphocholine + (9Z,12Z,15Z)-Octadecatrienoic acid (R07859, EC 3.1.1.4). Catalysed by phospholipase A1/A2: Entas_4258.
* Phosphatidylcholine <=> (9Z,12Z,15Z)-Octadecatrienoic acid. Phosphatidylcholine + H2O <=> 2-Acyl-sn-glycero-3-phosphocholine + (9Z,12Z,15Z)-Octadecatrienoic acid (R07860, EC 3.1.1.32). Catalysed by phospholipase A1/A2: Entas_4258.
* ADP <=> ATP. ATP + NDP <=> ADP + Nucleoside triphosphate (R00331, EC 2.7.4.6). Catalysed by nucleoside-diphosphate kinase: Entas_3241.
* L-Glutamate 5-semialdehyde <=> L-Glutamyl 5-phosphate. L-Glutamate 5-semialdehyde + Orthophosphate + NADP+ <=> L-Glutamyl 5-phosphate + NADPH + H+ (R03313, EC 1.2.1.41). Catalysed by glutamate-5-semialdehyde dehydrogenase: Entas_0835.
* N-Acetyl-L-glutamate 5-semialdehyde <=> N-Acetyl-L-glutamate 5-phosphate. N-Acetyl-L-glutamate 5-semialdehyde + Orthophosphate + NADP+ <=> N-Acetyl-L-glutamate 5-phosphate + NADPH + H+ (R03443, EC 1.2.1.38). Catalysed by N-acetyl-gamma-glutamyl-phosphate reductase: Entas_4315.
